De Novo Triacylglycerol Biosynthesis TG(15:0/20:0/18:1(11Z)) (SMP0017031, PW017906)

Organism: Homo sapiens
Category: Metabolite Pathway / Metabolic

Description:
A triglyceride (TG, triacylglycerol, TAG, or triacylglyceride) is an ester derived from glycerol and three fatty acids. Triglycerides are the main constituents of body fat in humans and other animals, as well as vegetable fat. They are also present in the blood to enable the bidirectional transference of adipose fat and blood glucose from the liver, and are a major component of human skin oils. (Wikipedia) De novo biosynthesis of triglycerides is also known as the phosphatidic acid pathway, and it is mainly associated with the liver and adipose tissue. All membrane-localized enzymes are coloured dark green in the image. First, dihydroxyacetone phosphate (or glycerone phosphate) from glycolysis is used by the cytosolic enzyme glycerol-3-phosphate dehydrogenase [NAD(+)] to synthesize sn-glycerol 3-phosphate. Second, the mitochondrial outer membrane enzyme glycerol-3-phosphate acyltransferase esterifies an acyl-group to the sn-1 position of sn-glycerol 3-phosphate to form 1-acyl-sn-glycerol 3-phosphate (lysophosphatidic acid or LPA). The next three steps are localized to the endoplasmic reticulum membrane. The enzyme 1-acyl-sn-glycerol-3-phosphate acyltransferase converts LPA into phosphatidic acid (1,2-diacyl-sn-glycerol 3-phosphate) by esterifying an acyl-group to the sn-2 position of the glycerol backbone. Next, magnesium-dependent phosphatidate phosphatase catalyzes the conversion of phosphatidic acid into diacylglycerol. Last, the enzyme diacylglycerol O-acyltransferase synthesizes triacylglycerol from diacylglycerol and a fatty acyl-CoA.

Reactions and transport:
1. NADH + Dihydroxyacetone phosphate + Hydrogen Ion => NAD + Glycerol 3-phosphate; catalyst: Glycerol-3-phosphate dehydrogenase [NAD(+)], cytoplasmic (GPD1)
2. Pentadecanoyl-CoA + Glycerol 3-phosphate => Coenzyme A + LPA(15:0/0:0); catalyst: Glycerol-3-phosphate acyltransferase 1, mitochondrial (GPAM)
3. Eicosanoyl-CoA + LPA(15:0/0:0) => Coenzyme A + PA(15:0/20:0); catalyst: 1-acyl-sn-glycerol-3-phosphate acyltransferase alpha (AGPAT1)
4. Water + PA(15:0/20:0) => Phosphate + DG(15:0/20:0/0:0); catalyst: Phosphatidate phosphatase LPIN1 (LPIN1)
5. DG(15:0/20:0/0:0) + cis-Vaccenoyl-CoA => Coenzyme A + TG(15:0/20:0/18:1(11Z)); catalyst: Diacylglycerol O-acyltransferase 1 (DGAT1)

Linked pathways:
Glycolysis via Dihydroxyacetone phosphate

Proteins:
Glycerol-3-phosphate acyltransferase 1, mitochondrial (GPAM, Q9HCL2); Glycerol-3-phosphate dehydrogenase [NAD(+)], cytoplasmic (GPD1, P21695); 1-acyl-sn-glycerol-3-phosphate acyltransferase alpha (AGPAT1, Q99943); Diacylglycerol O-acyltransferase 1 (DGAT1, O75907); Phosphatidate phosphatase LPIN1 (LPIN1, Q14693)

Metabolites:
Coenzyme A; DG(15:0/20:0/0:0); Dihydroxyacetone phosphate; Eicosanoyl-CoA; Glycerol 3-phosphate; Hydrogen Ion; LPA(15:0/0:0); NAD; NADH; PA(15:0/20:0); Pentadecanoyl-CoA; Phosphate; TG(15:0/20:0/18:1(11Z)); Water; cis-Vaccenoyl-CoA

References:
PMID 18238778, PMID 21873652, PMID 16214399, PMID 8944226, PMID 24549054, PMID 7772607, PMID 14702039, PMID 17974005